Squalene and cholesterol synthesis in Escherichia coli 5 0588
Subsystem of AGORA2 Escherichia coli 5 0588, a genome-scale metabolic model of Escherichia coli 5 0588, version 2.01. It holds 4 reactions and 7 genes.

reaction | equation | compartment | EC | gene rule | PMID
Diphosphomevalonate Decarboxylase, Cytosol | (R)-5-Diphosphomevalonate + ATP -> ADP + CO2 + Isopentenyl diphosphate + phosphate | cytosol | - | WP_000137635.1 | -
Isopentenyl-Diphosphate D-Isomerase | Isopentenyl diphosphate <-> Dimethylallyl diphosphate | cytosol | 5.3.3.2 | EC50588_RS12295 or WP_001192814.1 | -
(2E,6E)-farnesyl-diphosphate diphosphate-lyase(alpha-farnesene-forming) | Farnesyl diphosphate <-> alpha-Farnesene + Diphosphate | cytosol | - | EC50588_RS15065 or WP_001297933.1 | -
Mevalonate Kinase (ATP) Cytosol | ATP + (R)-mevalonate -> (R)-5-phosphonatomevalonate(3-) + ADP + H+ | cytosol | - | EC50588_RS14695 or WP_001219321.1 | -